Riboflavin metabolism in Homo sapiens
Subsystem of model_modified (SysBioChalmers/EnzymeConstrained_humanModels), a genome-scale metabolic model of Homo sapiens. It holds 5 reactions and 9 genes.

reaction | equation | compartment | EC | gene rule | PMID
HMR_6509 | FAD + H2O => AMP + FMN | cytosol | 3.6.1.9, 3.6.1.18 | ENPP3 or ENPP1 | -
HMR_6507 | FMN + H2O => Pi + riboflavin | cytosol | 3.1.3.2 | ACP5 or ACP1 or PXYLP1 or ACP6 | -
HMR_6506 | ATP + riboflavin => ADP + FMN | cytosol | 2.7.1.26 | RFK | -
HMR_6508 | ATP + FMN => FAD + PPi | cytosol | 2.7.7.2 | FLAD1 | -
HMR_6511 | FAD + H+ + NADPH => FADH2 + NADP+ | cytosol | 1.5.1.30 | BLVRB | -

Genes: RFK, ACP5, ACP1, PXYLP1, ACP6, FLAD1, ENPP3, ENPP1, BLVRB